Pathway: Novobiocin biosynthesis - Bifidobacterium longum subsp. longum GT15
KEGG pathway blz00401
Organism: Bifidobacterium longum subsp. longum GT15 (Prokaryotes > Bacteria > Actinomycetota > Bifidobacterium)
Projected from a reference pathway through KEGG orthologs, so not all of it need apply to this organism.
Only part of this genome's gene assignments is listed here.
Class: Metabolism > Biosynthesis of other secondary metabolites

## Reactions
- L-Tyrosine <=> 3-(4-Hydroxyphenyl)pyruvate. L-Tyrosine + 2-Oxoglutarate <=> 3-(4-Hydroxyphenyl)pyruvate + L-Glutamate (R00734, EC 2.6.1.1, 2.6.1.9). Catalysed by aspartate aminotransferase: BLGT_09405; histidinol-phosphate aminotransferase: BLGT_07005; aspartate aminotransferase: BLGT_05140.
- Prephenate => 3-(4-Hydroxyphenyl)pyruvate. Prephenate + NAD+ <=> 3-(4-Hydroxyphenyl)pyruvate + CO2 + NADH + H+ (R01728, EC 1.3.1.12). Catalysed by prephenate dehydrogenase: BLGT_06515.
